AGORA 1.03 Lactobacillus acidophilus NCFM: Lysine metabolism
Organism: Lactobacillus acidophilus NCFM
7 reactions and 7 genes.

reaction | equation | compartment | EC | gene rule | PMID
Acetyl-L,L-diaminopimelate aminotransferase | 2-Oxoglutarate + N6-Acetyl-LL-2,6-diaminoheptanedioate ⇌ N Acetyl L 2 amino 6 oxopimelate + L-glutamate(1-) | cytosol | - | 272621.20.peg.830 or 272621.20.peg.904 | -
N-acetyl-L,L-diaminopimelate deacetylase irreversible | H2O + N6-Acetyl-LL-2,6-diaminoheptanedioate → LL-2,6-Diaminoheptanedioate + acetate | cytosol | - | 272621.20.peg.827 | -
diaminopimelate epimerase | LL-2,6-Diaminoheptanedioate ⇌ meso-2,6-Diaminoheptanedioate | cytosol | 5.1.1.7 | 272621.20.peg.823 | -
diaminopimelate decarboxylase | meso-2,6-Diaminoheptanedioate + H+ → CO2 + L-lysinium(1+) | cytosol | 4.1.1.20 | 272621.20.peg.825 | -
dihydrodipicolinate synthase | L-Aspartate 4-semialdehyde + pyruvate → 2,3-Dihydrodipicolinate + 2 H2O + H+ | cytosol | - | 272621.20.peg.828 | -
dihydrodipicolinate reductase (NADPH) | 2,3-Dihydrodipicolinate + H+ + NADPH → NADP+ + 2,3,4,5-Tetrahydrodipicolinate | cytosol | 1.3.1.26 | 272621.20.peg.829 | -
L-2-Amino-6-oxopimelate conversion to 2,3,4,5-Tetrahydrodipicolinate (spontaneous) | L-2-Amino-6-oxopimelate → H2O + H+ + 2,3,4,5-Tetrahydrodipicolinate | cytosol | - | - | -

Genes: 272621.20.peg.830, 272621.20.peg.904, 272621.20.peg.827, 272621.20.peg.825, 272621.20.peg.823, 272621.20.peg.829, 272621.20.peg.828